ecYeastGEM_HiT (SysBioChalmers/workshops): 2-Oxocarboxylic acid metabolism
Organism: Saccharomyces cerevisiae S288C
98 reactions and 36 genes.

- H2O [mitochondrion] + oxaloacetate [mitochondrion] + propionyl-CoA [mitochondrion] + 1.9659e-06 prot_P43635 [cytoplasm] -> 2-methylcitrate [mitochondrion] + CoA [mitochondrion] + H+ [mitochondrion]. 2-methylcitrate synthase (No1), encoded by CIT3.
- (2S)-2-isopropyl-3-oxosuccinate [mitochondrion] + H+ [mitochondrion] + 2.2474e-07 prot_P38891 [cytoplasm] -> 4-methyl-2-oxopentanoate [mitochondrion] + CO2 [mitochondrion]. 2-oxo-4-methyl-3-carboxypentanoate decarboxylation (No1), encoded by BAT1.
- 4-methyl-2-oxopentanoate [mitochondrion] + L-glutamate [mitochondrion] + 2.584e-07 prot_P38891 [cytoplasm] -> 2-oxoglutarate [mitochondrion] + L-leucine [mitochondrion]. leucine transaminase (reversible) (No1), encoded by BAT1.
- 2-oxoglutarate [mitochondrion] + L-isoleucine [mitochondrion] + 2.584e-07 prot_P38891 [cytoplasm] -> (S)-3-methyl-2-oxopentanoate [mitochondrion] + L-glutamate [mitochondrion]. isoleucine transaminase (No1), encoded by BAT1.
- (S)-3-methyl-2-oxopentanoate [mitochondrion] + L-glutamate [mitochondrion] + 2.584e-07 prot_P38891 [cytoplasm] -> 2-oxoglutarate [mitochondrion] + L-isoleucine [mitochondrion]. isoleucine transaminase (reversible) (No1), encoded by BAT1.
- 2-oxoglutarate [mitochondrion] + L-alanine [mitochondrion] + 4.5612e-05 prot_P52893 [cytoplasm] -> L-glutamate [mitochondrion] + pyruvate [mitochondrion]. L-alanine transaminase (No1), encoded by ALT1.
- 2-acetamido-5-oxopentanoate [mitochondrion] + L-glutamate [mitochondrion] + 0.00017921 prot_P18544 [cytoplasm] -> 2-oxoglutarate [mitochondrion] + N(2)-acetyl-L-ornithine [mitochondrion]. acteylornithine transaminase (No1), encoded by ARG8.
- 2-oxoglutarate [mitochondrion] + erythro-4-hydroxy-L-glutamic acid [mitochondrion] + 8.6266e-07 prot_Q01802 [cytoplasm] -> 4-hydroxy-2-oxoglutarate [mitochondrion] + L-glutamate [mitochondrion]. L-erythro-4-hydroxyglutamate:2-oxoglutarate aminotransferase (No1), encoded by AAT1.
- L-glutamate [mitochondrion] + oxaloacetate [mitochondrion] + 4.8393e-07 prot_Q01802 [cytoplasm] -> 2-oxoglutarate [mitochondrion] + L-aspartate [mitochondrion]. aspartate transaminase (No1), encoded by AAT1.
- 2-oxoglutarate [mitochondrion] + L-leucine [mitochondrion] + 3.0933e-07 prot_P38891 [cytoplasm] -> 4-methyl-2-oxopentanoate [mitochondrion] + L-glutamate [mitochondrion]. leucine transaminase (No1), encoded by BAT1.
- acetyl-CoA + L-glutamate -> pmet_r_0761 in the mitochondrion. N-acteylglutamate synthase (arm), encoded by ARG2 or ARG7.
- pmet_r_0761 [mitochondrion] + 0.0012626 prot_P40360 [cytoplasm] -> CoA [mitochondrion] + H+ [mitochondrion] + N-acetyl-L-glutamate [mitochondrion]. N-acteylglutamate synthase (No1), encoded by ARG2.
- ATP [mitochondrion] + N-acetyl-L-glutamate [mitochondrion] + 3.6075e-05 prot_Q01217 [cytoplasm] -> ADP [mitochondrion] + N-acetyl-L-gamma-glutamyl phosphate [mitochondrion]. acetylglutamate kinase (No1), encoded by ARG56.
- H+ [mitochondrion] + N-acetyl-L-gamma-glutamyl phosphate [mitochondrion] + NADPH [mitochondrion] + 3.6075e-05 prot_Q01217 [cytoplasm] -> 2-acetamido-5-oxopentanoate [mitochondrion] + NADP(+) [mitochondrion] + phosphate [mitochondrion]. N-acetyl-g-glutamyl-phosphate reductase (No1), encoded by ARG56.
- isocitrate [mitochondrion] + NADP(+) [mitochondrion] + 9.9206e-06 prot_P21954 [cytoplasm] -> 2-oxoglutarate [mitochondrion] + CO2 [mitochondrion] + NADPH [mitochondrion]. isocitrate dehydrogenase (No1), encoded by IDP1.
- 2-oxoglutarate [mitochondrion] + L-valine [mitochondrion] + 2.2474e-07 prot_P38891 [cytoplasm] -> 3-methyl-2-oxobutanoate [mitochondrion] + L-glutamate [mitochondrion]. valine transaminase, mitochondiral (No1), encoded by BAT1.
- 3-methyl-2-oxobutanoate [mitochondrion] + acetyl-CoA [mitochondrion] + H2O [mitochondrion] + 2.0143e-05 prot_P06208 [cytoplasm] -> 2-isopropylmalate [mitochondrion] + CoA [mitochondrion] + H+ [mitochondrion]. 2-isopropylmalate synthase (No1), encoded by LEU4.
- 3-methyl-2-oxobutanoate [mitochondrion] + L-glutamate [mitochondrion] + 2.584e-07 prot_P38891 [cytoplasm] -> 2-oxoglutarate [mitochondrion] + L-valine [mitochondrion]. valine transaminase, mitochondiral (reversible) (No1), encoded by BAT1.
- 2-oxoglutarate [mitochondrion] + acetyl-CoA [mitochondrion] + H2O [mitochondrion] + 0.00045021 prot_Q12122 [cytoplasm] -> CoA [mitochondrion] + H+ [mitochondrion] + homocitrate [mitochondrion]. homocitrate synthase (No1), encoded by LYS21.
- homocitrate [mitochondrion] + 0.00011111 prot_P49367 [cytoplasm] -> but-1-ene-1,2,4-tricarboxylic acid [mitochondrion] + H2O [mitochondrion]. 2-methylcitrate dehydratase (No1), encoded by LYS4.
- but-1-ene-1,2,4-tricarboxylic acid + H2O -> pmet_r_0542 in the mitochondrion. homoacontinate hydratase (arm), encoded by ACO2 or LYS4.
- pmet_r_0542 [mitochondrion] + 0.00037037 prot_P39533 [cytoplasm] -> homoisocitrate [mitochondrion]. homoacontinate hydratase (No1), encoded by ACO2.
- homoisocitrate [mitochondrion] + NAD [mitochondrion] + 1.634e-05 prot_P40495 [cytoplasm] -> 2-oxoadipic acid [mitochondrion] + CO2 [mitochondrion] + H+ [mitochondrion] + NADH [mitochondrion]. homoisocitrate dehydrogenase (No1), encoded by LYS12.
- homoisocitrate -> pmet_r_0542_REV in the mitochondrion. homoacontinate hydratase (reversible) (arm), encoded by ACO2 or LYS4.
- 2.9551e-10 prot_P39533 [cytoplasm] + pmet_r_0542_REV [mitochondrion] -> but-1-ene-1,2,4-tricarboxylic acid [mitochondrion] + H2O [mitochondrion]. homoacontinate hydratase (reversible) (No1), encoded by ACO2.
- but-1-ene-1,2,4-tricarboxylic acid [mitochondrion] + H2O [mitochondrion] + 0.00011111 prot_P49367 [cytoplasm] -> homocitrate [mitochondrion]. 2-methylcitrate dehydratase (reversible) (No1), encoded by LYS4.
- 0.00011111 prot_P49367 [cytoplasm] + pmet_r_0542_REV [mitochondrion] -> but-1-ene-1,2,4-tricarboxylic acid [mitochondrion] + H2O [mitochondrion]. homoacontinate hydratase (reversible) (No2), encoded by LYS4.
- 0.00011111 prot_P49367 [cytoplasm] + pmet_r_0542 [mitochondrion] -> homoisocitrate [mitochondrion]. homoacontinate hydratase (No2), encoded by LYS4.
- L-glutamate [mitochondrion] + N(2)-acetyl-L-ornithine [mitochondrion] + 1.58329e-05 prot_Q04728 [cytoplasm] -> N-acetyl-L-glutamate [mitochondrion] + ornithine [mitochondrion]. ornithine transacetylase (No1), encoded by ARG7.
- CoA + H+ + N-acetyl-L-glutamate -> pmet_r_0761_REV in the mitochondrion. N-acteylglutamate synthase (reversible) (arm), encoded by ARG2 or ARG7.
- 0.00035613 prot_P40360 [cytoplasm] + pmet_r_0761_REV [mitochondrion] -> acetyl-CoA [mitochondrion] + L-glutamate [mitochondrion]. N-acteylglutamate synthase (reversible) (No1), encoded by ARG2.
- acetyl-CoA + H2O + oxaloacetate -> pmet_r_0300 in the mitochondrion. citrate synthase (arm), encoded by CIT1 or CIT3.
- pmet_r_0300 [mitochondrion] + 1.9659e-06 prot_P00890 [cytoplasm] -> citrate [mitochondrion] + CoA [mitochondrion] + H+ [mitochondrion]. citrate synthase (No1), encoded by CIT1.
- citrate [mitochondrion] + 1.9384e-06 prot_P19414 [cytoplasm] -> cis-aconitate [mitochondrion] + H2O [mitochondrion]. citrate to cis-aconitate(3-) (No1), encoded by ACO1.
- cis-aconitate [mitochondrion] + H2O [mitochondrion] + 1.9384e-06 prot_P19414 [cytoplasm] -> isocitrate [mitochondrion]. cis-aconitate(3-) to isocitrate (No1), encoded by ACO1.
- isocitrate [mitochondrion] + NAD [mitochondrion] + 9.2593e-06 prot_P28241 [cytoplasm] + 9.2593e-06 prot_P28834 [cytoplasm] -> 2-oxoglutarate [mitochondrion] + CO2 [mitochondrion] + NADH [mitochondrion]. isocitrate dehydrogenase (NAD+) (No1), encoded by IDH1 and IDH2.
- isocitrate [mitochondrion] + 1.9384e-06 prot_P19414 [cytoplasm] -> cis-aconitate [mitochondrion] + H2O [mitochondrion]. cis-aconitate(3-) to isocitrate (reversible) (No1), encoded by ACO1.
- cis-aconitate [mitochondrion] + H2O [mitochondrion] + 1.9384e-06 prot_P19414 [cytoplasm] -> citrate [mitochondrion]. citrate to cis-aconitate(3-) (reversible) (No1), encoded by ACO1.
- 1.9659e-06 prot_P43635 [cytoplasm] + pmet_r_0300 [mitochondrion] -> citrate [mitochondrion] + CoA [mitochondrion] + H+ [mitochondrion]. citrate synthase (No2), encoded by CIT3.
- L-glutamate [mitochondrion] + pyruvate [mitochondrion] + 3.215e-05 prot_P52893 [cytoplasm] -> 2-oxoglutarate [mitochondrion] + L-alanine [mitochondrion]. L-alanine transaminase (reversible) (No1), encoded by ALT1.
- 1.3291e-05 prot_Q04728 [cytoplasm] + pmet_r_0761_REV [mitochondrion] -> acetyl-CoA [mitochondrion] + L-glutamate [mitochondrion]. N-acteylglutamate synthase (reversible) (No2), encoded by ARG7.
- pmet_r_0761 [mitochondrion] + 0.0012626 prot_Q04728 [cytoplasm] -> CoA [mitochondrion] + H+ [mitochondrion] + N-acetyl-L-glutamate [mitochondrion]. N-acteylglutamate synthase (No2), encoded by ARG7.
- 2-oxobutanoate + H+ + pyruvate -> pmet_r_0016 in the mitochondrion. 2-aceto-2-hydroxybutanoate synthase (arm), encoded by (ILV6 and ILV2) or ILV2.
- pmet_r_0016 [mitochondrion] + 1.7253e-05 prot_P07342 [cytoplasm] + 1.7253e-05 prot_P25605 [cytoplasm] -> (S)-2-acetyl-2-hydroxybutanoate [mitochondrion] + CO2 [mitochondrion]. 2-aceto-2-hydroxybutanoate synthase (No1), encoded by ILV6 and ILV2.
- (S)-2-acetyl-2-hydroxybutanoate [mitochondrion] + H+ [mitochondrion] + NADPH [mitochondrion] + 0.00028345 prot_P06168 [cytoplasm] -> (2R,3R)-2,3-dihydroxy-3-methylpentanoate [mitochondrion] + NADP(+) [mitochondrion]. ketol-acid reductoisomerase (2-aceto-2-hydroxybutanoate) (No1), encoded by ILV5.
- (2R,3R)-2,3-dihydroxy-3-methylpentanoate [mitochondrion] + 1.1111e-05 prot_P39522 [cytoplasm] -> (S)-3-methyl-2-oxopentanoate [mitochondrion] + H2O [mitochondrion]. dihydroxy-acid dehydratase (2,3-dihydroxy-3-methylpentanoate) (No1), encoded by ILV3.
- pmet_r_0016 [mitochondrion] + 1.7253e-05 prot_P07342 [cytoplasm] -> (S)-2-acetyl-2-hydroxybutanoate [mitochondrion] + CO2 [mitochondrion]. 2-aceto-2-hydroxybutanoate synthase (No2), encoded by ILV2.
- H+ + 2 pyruvate -> pmet_r_0097 in the mitochondrion. acetolactate synthase (arm), encoded by (ILV6 and ILV2) or ILV2.
- 3.4507e-05 prot_P07342 [cytoplasm] + 3.4507e-05 prot_P25605 [cytoplasm] + pmet_r_0097 [mitochondrion] -> 2-acetyllactic acid [mitochondrion] + CO2 [mitochondrion]. acetolactate synthase (No1), encoded by ILV6 and ILV2.
- 2-acetyllactic acid [mitochondrion] + H+ [mitochondrion] + NADPH [mitochondrion] + 1.51791e-05 prot_P06168 [cytoplasm] -> (R)-2,3-dihydroxy-3-methylbutanoate [mitochondrion] + NADP(+) [mitochondrion]. acetohydroxy acid isomeroreductase (No1), encoded by ILV5.
- (R)-2,3-dihydroxy-3-methylbutanoate [mitochondrion] + 1.1111e-05 prot_P39522 [cytoplasm] -> 3-methyl-2-oxobutanoate [mitochondrion] + H2O [mitochondrion]. dihydroxy-acid dehydratase (2,3-dihydroxy-3-methylbutanoate) (No1), encoded by ILV3.
- 3.4507e-05 prot_P07342 [cytoplasm] + pmet_r_0097 [mitochondrion] -> 2-acetyllactic acid [mitochondrion] + CO2 [mitochondrion]. acetolactate synthase (No2), encoded by ILV2.
- 2-oxoglutarate [nucleus] + acetyl-CoA [nucleus] + H2O [nucleus] + 0.00045021 prot_P48570 [cytoplasm] -> CoA [nucleus] + H+ [nucleus] + homocitrate [nucleus]. homocitrate synthase (No1), encoded by LYS20.
- isocitrate [peroxisome] + NADP(+) [peroxisome] + 4.7646e-06 prot_P53982 [cytoplasm] -> 2-oxoglutarate [peroxisome] + CO2 [peroxisome] + NADPH [peroxisome]. isocitrate dehydrogenase (NADP+), peroxisomal (No1), encoded by IDP3.
- 2-oxoglutarate [peroxisome] + L-aspartate [peroxisome] + 8.6266e-07 prot_P23542 [cytoplasm] -> L-glutamate [peroxisome] + oxaloacetate [peroxisome]. aspartate transaminase (No1), encoded by AAT2.
- 3-(4-hydroxyphenyl)pyruvate [peroxisome] + L-glutamate [peroxisome] + 4.1459e-07 prot_P23542 [cytoplasm] -> 2-oxoglutarate [peroxisome] + L-tyrosine [peroxisome]. tyrosine transaminase (No1), encoded by AAT2.
- 2-oxoglutarate [peroxisome] + erythro-4-hydroxy-L-glutamic acid [peroxisome] + 8.6266e-07 prot_P23542 [cytoplasm] -> 4-hydroxy-2-oxoglutarate [peroxisome] + L-glutamate [peroxisome]. L-erythro-4-hydroxyglutamate:2-oxoglutarate aminotransferase (No1), encoded by AAT2.
- L-glutamate [peroxisome] + oxaloacetate [peroxisome] + 4.8393e-07 prot_P23542 [cytoplasm] -> 2-oxoglutarate [peroxisome] + L-aspartate [peroxisome]. aspartate transaminase (reversible) (No1), encoded by AAT2.
- acetyl-CoA [peroxisome] + H2O [peroxisome] + oxaloacetate [peroxisome] + 2.4802e-05 prot_P08679 [cytoplasm] -> citrate [peroxisome] + CoA [peroxisome] + H+ [peroxisome]. citrate synthase, peroxisomal (No1), encoded by CIT2.
- 2-oxoadipic acid + L-glutamate -> pmet_r_0018 in the cytoplasm. 2-aminoadipate transaminase (arm), encoded by YER152C or ARO8 or BNA3.
- pmet_r_0018 + 1.8038e-07 prot_P10356 -> 2-oxoglutarate + L-2-aminoadipate in the cytoplasm. 2-aminoadipate transaminase (No1), encoded by YER152C.
- 2-oxoglutarate + L-aspartate + 8.6266e-07 prot_P23542 -> L-glutamate + oxaloacetate in the cytoplasm. aspartate transaminase (No1), encoded by AAT2.
- 3-(4-hydroxyphenyl)pyruvate + L-glutamate + 2.3148e-07 prot_P53090 -> 2-oxoglutarate + L-tyrosine in the cytoplasm. tyrosine transaminase (No1), encoded by ARO8.
- 2-oxoglutarate + L-isoleucine + 2.584e-07 prot_P47176 -> (S)-3-methyl-2-oxopentanoate + L-glutamate in the cytoplasm. isoleucine transaminase (No1), encoded by BAT2.
- (S)-3-methyl-2-oxopentanoate + L-glutamate + 2.584e-07 prot_P47176 -> 2-oxoglutarate + L-isoleucine in the cytoplasm. isoleucine transaminase (reversible) (No1), encoded by BAT2.
- 2-oxoglutarate + erythro-4-hydroxy-L-glutamic acid + 8.6266e-07 prot_P23542 -> 4-hydroxy-2-oxoglutarate + L-glutamate in the cytoplasm. L-erythro-4-hydroxyglutamate:2-oxoglutarate aminotransferase (No1), encoded by AAT2.
- L-glutamate + oxaloacetate + 4.8393e-07 prot_P23542 -> 2-oxoglutarate + L-aspartate in the cytoplasm. aspartate transaminase (reversible) (No1), encoded by AAT2.
- 2-oxoglutarate + L-leucine + 3.0933e-07 prot_P47176 -> 4-methyl-2-oxopentanoate + L-glutamate in the cytoplasm. leucine transaminase (No1), encoded by BAT2.
- 4-methyl-2-oxopentanoate + L-glutamate + 2.584e-07 prot_P47176 -> 2-oxoglutarate + L-leucine in the cytoplasm. leucine transaminase (reversible) (No1), encoded by BAT2.
- 2-oxoglutarate + L-phenylalanine + 2.3148e-07 prot_P53090 -> keto-phenylpyruvate + L-glutamate in the cytoplasm. phenylalanine transaminase (No1), encoded by ARO8.
- keto-phenylpyruvate + L-glutamate + 2.3148e-07 prot_P53090 -> 2-oxoglutarate + L-phenylalanine in the cytoplasm. phenylalanine transaminase (reversible) (No1), encoded by ARO8.
- 2-oxoglutarate + L-tryptophan + 7.9365e-07 prot_P53090 -> indole-3-pyruvate + L-glutamate in the cytoplasm. tryptophan transaminase (No1), encoded by ARO8.
- 3-methyl-2-oxobutanoate + L-glutamate + 2.584e-07 prot_P47176 -> 2-oxoglutarate + L-valine in the cytoplasm. valine transaminase (reversible) (No1), encoded by BAT2.
- 2-oxoglutarate + L-valine + 2.2474e-07 prot_P47176 -> 3-methyl-2-oxobutanoate + L-glutamate in the cytoplasm. valine transaminase (No1), encoded by BAT2.
- 3-methyl-2-oxobutanoate + acetyl-CoA + H2O -> pmet_r_0024 in the cytoplasm. 2-isopropylmalate synthase (arm), encoded by LEU4 or LEU9.
- pmet_r_0024 + 2.0143e-05 prot_P06208 -> 2-isopropylmalate + CoA + H+ in the cytoplasm. 2-isopropylmalate synthase (No1), encoded by LEU4.
- 2-isopropylmalate + 2.9965e-05 prot_P07264 -> 2-isopropylmaleic acid + H2O in the cytoplasm. 2-isopropylmalate hydratase (reversible) (No1), encoded by LEU1.
- 2-isopropylmaleic acid + H2O + 2.9965e-05 prot_P07264 -> 2-isopropylmalate in the cytoplasm. 2-isopropylmalate hydratase (No1), encoded by LEU1.
- 2-isopropylmaleic acid + H2O + 2.9965e-05 prot_P07264 -> (2R,3S)-3-isopropylmalate in the cytoplasm. 3-isopropylmalate dehydratase (reversible) (No1), encoded by LEU1.
- (2R,3S)-3-isopropylmalate + 2.9965e-05 prot_P07264 -> 2-isopropylmaleic acid + H2O in the cytoplasm. 3-isopropylmalate dehydratase (No1), encoded by LEU1.
- (2R,3S)-3-isopropylmalate + NAD + 3.0694e-05 prot_P04173 -> (2S)-2-isopropyl-3-oxosuccinate + H+ + NADH in the cytoplasm. 3-isopropylmalate dehydrogenase (No1), encoded by LEU2.
- (2S)-2-isopropyl-3-oxosuccinate + H+ + 2.2474e-07 prot_P47176 -> 4-methyl-2-oxopentanoate + CO2 in the cytoplasm. 2-oxo-4-methyl-3-carboxypentanoate decarboxylation (No1), encoded by BAT2.
- pmet_r_0024 + 2.0143e-05 prot_Q12166 -> 2-isopropylmalate + CoA + H+ in the cytoplasm. 2-isopropylmalate synthase (No2), encoded by LEU9.
- 2-oxoglutarate + L-2-aminoadipate -> pmet_r_0018_REV in the cytoplasm. 2-aminoadipate transaminase (reversible) (arm), encoded by YER152C or ARO8 or BNA3.
- 9.992e-07 prot_P10356 + pmet_r_0018_REV -> 2-oxoadipic acid + L-glutamate in the cytoplasm. 2-aminoadipate transaminase (reversible) (No1), encoded by YER152C.
- 9.992e-07 prot_P53090 + pmet_r_0018_REV -> 2-oxoadipic acid + L-glutamate in the cytoplasm. 2-aminoadipate transaminase (reversible) (No2), encoded by ARO8.
- 3.6216e-05 prot_P47039 + pmet_r_0018_REV -> 2-oxoadipic acid + L-glutamate in the cytoplasm. 2-aminoadipate transaminase (reversible) (No3), encoded by BNA3.
- 2-oxoglutarate + CO2 + NADPH + 3.858e-06 prot_P41939 -> isocitrate + NADP(+) in the cytoplasm. isocitrate dehydrogenase (NADP) (reversible) (No1), encoded by IDP2.
- isocitrate + NADP(+) + 4.7646e-06 prot_P41939 -> 2-oxoglutarate + CO2 + NADPH in the cytoplasm. isocitrate dehydrogenase (NADP) (No1), encoded by IDP2.
- 2-oxoglutarate + L-tyrosine + 5.5556e-07 prot_P53090 -> 3-(4-hydroxyphenyl)pyruvate + L-glutamate in the cytoplasm. tyrosine transaminase (reversible) (No1), encoded by ARO8.
- isocitrate + 1.9384e-06 prot_P19414 -> cis-aconitate + H2O in the cytoplasm. cis-aconitate(3-) to isocitrate (reversible) (No1), encoded by ACO1.
- cis-aconitate + H2O + 1.9384e-06 prot_P19414 -> isocitrate in the cytoplasm. cis-aconitate(3-) to isocitrate (No1), encoded by ACO1.
- cis-aconitate + H2O + 1.9384e-06 prot_P19414 -> citrate in the cytoplasm. citrate to cis-aconitate(3-), cytoplasmic (reversible) (No1), encoded by ACO1.
- citrate + 1.9384e-06 prot_P19414 -> cis-aconitate + H2O in the cytoplasm. citrate to cis-aconitate(3-), cytoplasmic (No1), encoded by ACO1.
- ATP + L-aspartate + 1.2237e-06 prot_P10869 -> 4-phospho-L-aspartate + ADP in the cytoplasm. aspartate kinase (No1), encoded by HOM3.
- 4-phospho-L-aspartate + H+ + NADPH + 1.4635e-06 prot_P13663 -> L-aspartate 4-semialdehyde + NADP(+) + phosphate in the cytoplasm. aspartate-semialdehyde dehydrogenase (No1), encoded by HOM2.
- pmet_r_0018 + 2.3148e-07 prot_P53090 -> 2-oxoglutarate + L-2-aminoadipate in the cytoplasm. 2-aminoadipate transaminase (No2), encoded by ARO8.
- pmet_r_0018 + 1.8038e-07 prot_P47039 -> 2-oxoglutarate + L-2-aminoadipate in the cytoplasm. 2-aminoadipate transaminase (No3), encoded by BNA3.

Genes: ILV6, ILV2, YER152C, ARO8, BNA3, LEU1, LEU4, LEU9, LYS4, CIT3, BAT2, BAT1, LEU2, ILV5, ARG56, ARG8, HOM3, AAT2, AAT1, HOM2, ACO1, CIT1, CIT2, ILV3, ACO2, LYS20, LYS12, IDH1, IDH2, IDP2, IDP3, ALT1, ARG2, ARG7, LYS21, IDP1